Pathway: Methane metabolism - Methanococcus maripaludis C6
KEGG pathway mmx00680
Organism: Methanococcus maripaludis C6 (Prokaryotes > Archaea > Methanobacteriota > Methanococcus)
The steps and any description are KEGG's general ones. This genome's genes are matched to them by orthology.
Class: Metabolism > Energy metabolism

## Acetyl-CoA pathway, CO2 => acetyl-CoA (module M00422, complete in this genome)
(1) CO2 <=> CO. CO + H2O + 2 Oxidized ferredoxin <=> CO2 + 2 Reduced ferredoxin + 2 H+ (R07157, EC 1.2.7.4). Catalysed by anaerobic carbon-monoxide dehydrogenase, CODH/ACS complex subunit alpha: MmarC6_1673; anaerobic carbon-monoxide dehydrogenase, CODH/ACS complex subunit epsilon: MmarC6_1674; anaerobic carbon-monoxide dehydrogenase iron sulfur subunit: MmarC6_1171, MmarC6_1172.
(2) CO => Acetyl-CoA. Acetyl-CoA + 5,6,7,8-Tetrahydromethanopterin <=> CoA + 5-Methyl-5,6,7,8-tetrahydromethanopterin + CO (R09096). Catalysed by acetyl-CoA decarbonylase/synthase, CODH/ACS complex subunit beta: MmarC6_1675; acetyl-CoA decarbonylase/synthase, CODH/ACS complex subunit delta: MmarC6_1677; acetyl-CoA decarbonylase/synthase, CODH/ACS complex subunit gamma: MmarC6_1678. Alternatively: Acetyl-CoA + Tetrahydrosarcinapterin <=> CoA + 5-Methyl-H4SPT + CO (R10219). Catalysed by acetyl-CoA decarbonylase/synthase, CODH/ACS complex subunit beta: MmarC6_1675; acetyl-CoA decarbonylase/synthase, CODH/ACS complex subunit delta: MmarC6_1677; acetyl-CoA decarbonylase/synthase, CODH/ACS complex subunit gamma: MmarC6_1678.

## Further reactions
Hydroxypyruvate => D-Glycerate. D-Glycerate + NAD+ <=> Hydroxypyruvate + NADH + H+ (R01388, EC 1.1.1.29). Catalysed by glycerate dehydrogenase: MmarC6_1785.
2-Phospho-D-glycerate <=> Phosphoenolpyruvate. 2-Phospho-D-glycerate <=> Phosphoenolpyruvate + H2O (R00658, EC 4.2.1.11). Catalysed by enolase 1/2/3: MmarC6_0514.
Oxaloacetate => (S)-Malate. (S)-Malate + NAD+ <=> Oxaloacetate + NADH + H+ (R00342, EC 1.1.1.37). Catalysed by malate dehydrogenase: MmarC6_0244.
CO2 => Formylmethanofuran. Formylmethanofuran + 2 Oxidized ferredoxin + H2O <=> Methanofuran + 2 Reduced ferredoxin + CO2 + 2 H+ (R03015, EC 1.2.7.12). Catalysed by formylmethanofuran dehydrogenase subunit B: MmarC6_0980.
Coenzyme M 7-mercaptoheptanoylthreonine-phosphate heterodisulfide => Coenzyme B + Coenzyme M. Coenzyme B + Coenzyme M + 2 Reduced ferredoxin + 2 CO2 + 2 H+ <=> Coenzyme M 7-mercaptoheptanoylthreonine-phosphate heterodisulfide + 2 Oxidized ferredoxin + 2 Formate (R11944, EC 1.8.98.6). Catalysed by formate dehydrogenase (coenzyme F420) beta subunit: MmarC6_0813, MmarC6_1377; formate dehydrogenase (coenzyme F420) alpha subunit: MmarC6_0814, MmarC6_1376.
(2R)-3-Sulfolactate => 3-Sulfopyruvate. (2R)-3-Sulfolactate + NAD+ <=> 3-Sulfopyruvate + NADH + H+ (R07136, EC 1.1.1.37). Catalysed by malate dehydrogenase: MmarC6_0244.
Glycerone phosphate <=> D-Fructose 1,6-bisphosphate. D-Fructose 1,6-bisphosphate <=> Glycerone phosphate + D-Glyceraldehyde 3-phosphate (R01068, EC 4.1.2.13). Catalysed by fructose 1,6-bisphosphate aldolase/phosphatase: MmarC6_0634; fructose-bisphosphate aldolase / 6-deoxy-5-ketofructose 1-phosphate synthase: MmarC6_0660; fructose-bisphosphate aldolase / 2-amino-3,7-dideoxy-D-threo-hept-6-ulosonate synthase: MmarC6_0201.
D-Fructose 1,6-bisphosphate => D-Fructose 6-phosphate. D-Fructose 1,6-bisphosphate + H2O <=> D-Fructose 6-phosphate + Orthophosphate (R00762, EC 3.1.3.11). Catalysed by fructose 1,6-bisphosphate aldolase/phosphatase: MmarC6_0634.
D-Ribulose 5-phosphate + Formaldehyde <=> D-arabino-Hex-3-ulose 6-phosphate (R05338, EC 4.1.2.43). Catalysed by 3-hexulose-6-phosphate synthase / 6-phospho-3-hexuloisomerase: MmarC6_1403.
D-arabino-Hex-3-ulose 6-phosphate <=> D-Fructose 6-phosphate (R05339, EC 5.3.1.27). Catalysed by 3-hexulose-6-phosphate synthase / 6-phospho-3-hexuloisomerase: MmarC6_1403.
Formate => CO2. Formate + Coenzyme F420 <=> CO2 + Reduced coenzyme F420 (R10797, EC 1.17.98.3). Catalysed by formate dehydrogenase (coenzyme F420) beta subunit: MmarC6_0813, MmarC6_1377; formate dehydrogenase (coenzyme F420) alpha subunit: MmarC6_0814, MmarC6_1376.
Formylmethanofuran => Formate. Formylmethanofuran + H2O <=> Formate + Methanofuran (R08060, EC 1.2.7.12). Catalysed by formylmethanofuran dehydrogenase subunit B: MmarC6_0980.
D-Fructose 6-phosphate => D-Fructose 1,6-bisphosphate. ADP + D-Fructose 6-phosphate <=> AMP + D-Fructose 1,6-bisphosphate (R05805, EC 2.7.1.146). Catalysed by ADP-dependent phosphofructokinase/glucokinase: MmarC6_1378.

## Other genes on the map
MmarC6_0382: formylmethanofuran dehydrogenase subunit
MmarC6_1425: formylmethanofuran dehydrogenase subunit
MmarC6_0380: molybdenum containing formylmethanofuran dehydrogenase, subunit
MmarC6_0381: formylmethanofuran dehydrogenase subunit

## Modules complete in this genome
Coenzyme M biosynthesis (M00358)
Methanogenesis, acetate => methane (M00357)
F420 biosynthesis, archaea (M00378)
Acetyl-CoA pathway, CO2 => acetyl-CoA (M00422)
2-Oxocarboxylic acid chain extension, 2-oxoglutarate => 2-oxoadipate => 2-oxopimelate => 2-oxosuberate (M00608)
Methanogenesis, CO2 => methane (M00567)
